# Cardiolipin Biosynthesis CL(14:1(11Z)/16:1(11Z)/16:1(9Z)/18:0) (SMP0009224, PW010082)

Organism: Saccharomyces cerevisiae
Category: Metabolic

## Steps
1. Hydrogen Ion + Glycerone phosphate + NADPH => NADP + Glycerol 3-phosphate
2. (2E)-Hexadecenoyl-CoA + Glycerol 3-phosphate => Coenzyme A + 1-palmitoylglycerol 3-phosphate; enzyme: Glycerol-3-phosphate O-acyltransferase (GPT2, SCT1)
3. Palmityl-CoA + 1-palmitoylglycerol 3-phosphate => Coenzyme A + PA(14:1(11Z)/16:1(11Z)); enzyme: oleoyl-CoA: lysophosphatidate acyltransferase (LOA1, ALE1, TGL4, SLC1, TGL5)
4. Transport: PA(14:1(11Z)/16:1(11Z)) [Endoplasmic Reticulum] => PA(14:1(11Z)/16:1(11Z)) [Mitochondrial Outer Membrane]; transporter: ERMES COMPLEX (MMM1, MDM12, MDM10, MDM34)
5. Transport: PA(14:1(11Z)/16:1(11Z)) [Mitochondrial Outer Membrane] => PA(14:1(11Z)/16:1(11Z)) [Inner Membrane]; transporter: Ups1/Mdm35p heterodimer (UPS1, MDM35)
6. Cytidine triphosphate + Hydrogen Ion + PA(14:1(11Z)/16:1(11Z)) => CDP-DG(14:1(11Z)/16:1(11Z)) + Pyrophosphate; enzyme: Phosphatidate cytidylyltransferase (CDS1, TAM41); EC 2.7.7.41
7. CDP-DG(14:1(11Z)/16:1(11Z)) + Glycerol 3-phosphate => Cytidine monophosphate + Hydrogen Ion + PGP(14:1(11Z)/16:1(11Z)); enzyme: CDP-diacylglycerol--glycerol-3-phosphate 3-phosphatidyltransferase (PGS1); EC 2.7.8.5
8. Water + PGP(14:1(11Z)/16:1(11Z)) => PG(14:1(11Z)/16:1(11Z)) + Phosphate; enzyme: Phosphatidylglycerophosphatase GEP4, mitochondrial (GEP4); EC 3.1.3.27
9. PG(14:1(11Z)/16:1(11Z)) + CDP-DG(16:1(9Z)/18:0) => Cytidine monophosphate + CL(14:1(11Z)/16:1(11Z)/16:1(9Z)/18:0) + Hydrogen Ion; enzyme: Cardiolipin synthase (CMP-forming) (CRD1); EC 2.7.8.41
10. CL(14:1(11Z)/16:1(11Z)/16:1(9Z)/18:0) => CL(14:1(11Z)/16:1(11Z)/16:1(9Z)/18:0) (the change is not specified)
11. CL(14:1(11Z)/16:1(11Z)/16:1(9Z)/18:0) => 1-MLCL(0:0/16:0/16:0/16:0); enzyme: lipase Cldp1 (CENPK1137D_3078)
12. 1-MLCL(0:0/16:0/16:0/16:0) => 2-MLCL(16:0/16:0/16:0/0:0)
13. 2-MLCL(16:0/16:0/16:0/0:0) => 2-MLCL(16:0/16:0/16:0/0:0) (the change is not specified)
14. 2-MLCL(16:0/16:0/16:0/0:0) => CL(14:1(11Z)/16:1(11Z)/16:1(9Z)/18:0); enzyme: transacylase Taz1p (CENPK1137D_1833)

## Proteins
Glycerol-3-phosphate O-acyltransferase 2 (GPT2, P36148); Glycerol-3-phosphate O-acyltransferase 1 (SCT1, P32784); acyl-CoA:lyso-phospholipid acyltransferase (ALE1, Q08548); Probable 1-acyl-sn-glycerol-3-phosphate acyltransferase (SLC1, P33333); Lipase 4 (TGL4, P36165); Lysophosphatidic acid:oleoyl-CoA acyltransferase 1 (LOA1, Q06508); Lipase 5 (TGL5, Q12043); CDP-diacylglycerol--glycerol-3-phosphate 3-phosphatidyltransferase (PGS1, P25578); Phosphatidate cytidylyltransferase, mitochondrial (TAM41, P53230); Phosphatidylglycerophosphatase GEP4, mitochondrial (GEP4, P38812); Protein UPS1, mitochondrial (UPS1, Q05776); Mitochondrial distribution and morphology protein 34 (MDM34, P53083); Phosphatidate cytidylyltransferase (CDS1, P38221); Mitochondrial distribution and morphology protein 35 (MDM35, O60200); Maintenance of mitochondrial morphology protein 1 (MMM1, P41800); Mitochondrial distribution and morphology protein 10 (MDM10, P18409); Mitochondrial distribution and morphology protein 12 (MDM12, Q92328); Cardiolipin synthase (CMP-forming) (CRD1, Q07560); lipase Cldp1 (CENPK1137D_3078, N1P9W4); transacylase Taz1p (CENPK1137D_1833, N1NWI7)

## Metabolites
(2E)-Hexadecenoyl-CoA; 1-MLCL(0:0/16:0/16:0/16:0); 1-palmitoylglycerol 3-phosphate; 2-MLCL(16:0/16:0/16:0/0:0); CDP-DG(14:1(11Z)/16:1(11Z)); CDP-DG(16:1(9Z)/18:0); CL(14:1(11Z)/16:1(11Z)/16:1(9Z)/18:0); Coenzyme A; Cytidine monophosphate; Cytidine triphosphate; Glycerol 3-phosphate; Glycerone phosphate; Hydrogen Ion; NADP; NADPH; PA(14:1(11Z)/16:1(11Z)); PG(14:1(11Z)/16:1(11Z)); PGP(14:1(11Z)/16:1(11Z)); Palmityl-CoA; Phosphate; Pyrophosphate; Water

## Summary
The biosynthesis of cardiolipin (CL) begins in the endoplasmic reticulum. Glycerone phosphate interacts with an NADPH resulting in the release of NADP and glycerol 3-phosphate. Glycerol 3-phosphate reacts with glycerol-3-phosphate O-acyltransferase resulting in the release of 1-acyl-sn-glycerol 3-phosphate (lysophosphatidic acid or LysoPA). The resulting compound reacts with an acyl-CoA via lysophosphatidate acyltransferase, resulting in the release of a phosphatidic acid (PA or 1,2-diacyl-sn-glycerol 3-phosphate). Phosphatidic acid is transported to the mitochondrial outer membrane. Once in, it gets transported into the mitochondrial inner membrane. The phosphatidic acid reacts with cytidine triphosphate through a phosphatidate cytidyltransferase resulting in the release of a CDP-diacylglycerol (CDP-DG). The resulting compound reacts with a glycerol 3-phosphate through a CDP-diacylglycerol-glycerol-3-phosphate 3-phosphatidyltransferase resulting in the release of cytidine monophosphate and phosphatidylglycerophosphate (PGP). PGP reacts with phosphatidylglycerophosphatase GEP4 resulting in the release of phosphatidylglycerol (PG). PG reacts with a CDP-DG through a cardiolipin synthase resulting in the release of CL and cytidine monophosphate. Cardiolipin remodelling begins with the removal of an acyl chain to form 1-monolysocardiolipin (1-MLCL) via the lipase Cld1p. This is followed by the enzyme Taz1p transferring an acyl chain from a phospholipid (e.g. phosphatidylcholine) to reform cardiolipin.